SGB_006 (petemeng/metagenomics-best-practices): cholesterol degradation to androstenedione I (cholesterol oxidase)
Organism: an organism or community that the file does not name
41 reactions and 5 genes.

- CoA + 3-Oxoadipyl-CoA => Acetyl-CoA + Succinyl-CoA in the cytosol. Succinyl-CoA:acetyl-CoA C-acyltransferase (EC 2.3.1.16, 2.3.1.9), encoded by SGB_006__k141_11531_14 or SGB_006__k141_28421_6 or SGB_006__k141_57097_2.
- Acetyl-CoA + Propionyl-CoA <=> CoA + 2-Methylacetoacetyl-CoA in the cytosol. acetyl-CoA:propanoyl-CoA 2-C-acetyltransferase (EC 2.3.1.16, 2.3.1.9), encoded by SGB_006__k141_11531_14 or SGB_006__k141_28421_6 or SGB_006__k141_57097_2.
- Acetyl-CoA + Butyryl-CoA <=> CoA + 3-Oxohexanoyl-CoA in the cytosol. butanoyl-CoA:acetyl-CoA C-butanoyltransferase (EC 2.3.1.16, 2.3.1.9), encoded by SGB_006__k141_11531_14 or SGB_006__k141_28421_6 or SGB_006__k141_57097_2.
- NAD + (S)-Hydroxyhexanoyl-CoA <=> H+ + NADH + 3-Oxohexanoyl-CoA in the cytosol. (S)-Hydroxyhexanoyl-CoA:NAD+ oxidoreductase (EC 1.1.1.35), encoded by SGB_006__k141_11531_13 or SGB_006__k141_6409_2.
- Acetyl-CoA + Octanoyl-CoA <=> CoA + 3-Oxodecanoyl-CoA in the cytosol. Octanoyl-CoA:acetyl-CoA C-acyltransferase (EC 2.3.1.16, 2.3.1.9), encoded by SGB_006__k141_11531_14 or SGB_006__k141_28421_6 or SGB_006__k141_57097_2.
- NAD + (S)-Hydroxydecanoyl-CoA <=> H+ + NADH + 3-Oxodecanoyl-CoA in the cytosol. (S)-Hydroxydecanoyl-CoA:NAD+ oxidoreductase (EC 1.1.1.35), encoded by SGB_006__k141_11531_13 or SGB_006__k141_6409_2.
- Acetyl-CoA + Myristoyl-CoA <=> CoA + 3-Oxopalmitoyl-CoA in the cytosol. myristoyl-CoA:acetylCoA C-myristoyltransferase (EC 2.3.1.16, 2.3.1.9), encoded by SGB_006__k141_11531_14 or SGB_006__k141_28421_6 or SGB_006__k141_57097_2.
- NAD + (S)-3-Hydroxyhexadecanoyl-CoA <=> H+ + NADH + 3-Oxopalmitoyl-CoA in the cytosol. (S)-3-Hydroxyhexadecanoyl-CoA:NAD+ oxidoreductase (EC 1.1.1.35), encoded by SGB_006__k141_11531_13 or SGB_006__k141_6409_2.
- Acetyl-CoA + Decanoyl-CoA <=> CoA + 3-Oxododecanoyl-CoA in the cytosol. Decanoyl-CoA:acetyl-CoA C-acyltransferase (EC 2.3.1.16, 2.3.1.9), encoded by SGB_006__k141_11531_14 or SGB_006__k141_28421_6 or SGB_006__k141_57097_2.
- NAD + (S)-3-Hydroxydodecanoyl-CoA <=> H+ + NADH + 3-Oxododecanoyl-CoA in the cytosol. (S)-3-Hydroxydodecanoyl-CoA:NAD+ oxidoreductase (EC 1.1.1.35), encoded by SGB_006__k141_11531_13 or SGB_006__k141_6409_2.
- Acetyl-CoA + Hexanoyl-CoA <=> CoA + 3-Oxooctanoyl-CoA in the cytosol. Hexanoyl-CoA:acetyl-CoA C-acyltransferase (EC 2.3.1.16, 2.3.1.9), encoded by SGB_006__k141_11531_14 or SGB_006__k141_28421_6 or SGB_006__k141_57097_2.
- NAD + (S)-Hydroxyoctanoyl-CoA <=> H+ + NADH + 3-Oxooctanoyl-CoA in the cytosol. (S)-Hydroxyoctanoyl-CoA:NAD+ oxidoreductase (EC 1.1.1.35), encoded by SGB_006__k141_11531_13 or SGB_006__k141_6409_2.
- CoA + Benzoyl acetyl-CoA <=> H+ + Acetyl-CoA + Benzoyl-CoA in the cytosol. rxn03796 (EC 2.3.1.16, 2.3.1.9), encoded by SGB_006__k141_11531_14 or SGB_006__k141_28421_6 or SGB_006__k141_57097_2.
- Acetyl-CoA + Acyl-CoA <=> CoA + 3-Oxoacyl-CoA in the cytosol. Acyl-CoA:acetyl-CoA C-acyltransferase (EC 2.3.1.16, 2.3.1.9), encoded by SGB_006__k141_11531_14 or SGB_006__k141_28421_6 or SGB_006__k141_57097_2.
- NAD + (S)-3-Hydroxyacyl-CoA <=> H+ + NADH + 3-Oxoacyl-CoA in the cytosol. (3S)-3-Hydroxyacyl-CoA:NAD+ oxidoreductase (EC 1.1.1.35), encoded by SGB_006__k141_11531_13 or SGB_006__k141_6409_2.
- Acetyl-CoA + Lauroyl-CoA <=> CoA + 3-Oxotetradecanoyl-CoA in the cytosol. Lauroyl-CoA:acetyl-CoA C-acyltransferase (EC 2.3.1.16, 2.3.1.9), encoded by SGB_006__k141_11531_14 or SGB_006__k141_28421_6 or SGB_006__k141_57097_2.
- H+ + NADH + 3-Oxotetradecanoyl-CoA => NAD + (S)-3-Hydroxytetradecanoyl-CoA in the cytosol. (S)-3-Hydroxytetradecanoyl-CoA:NAD+ oxidoreductase (EC 1.1.1.35), encoded by SGB_006__k141_11531_13 or SGB_006__k141_6409_2.
- Acetyl-CoA + OPC6-CoA <=> CoA + 3-Oxo-OPC8-CoA in the cytosol. rxn07681 (EC 2.3.1.16, 2.3.1.9), encoded by SGB_006__k141_11531_14 or SGB_006__k141_28421_6 or SGB_006__k141_57097_2.
- NAD + 3-Hydroxy-OPC8-CoA <=> H+ + NADH + 3-Oxo-OPC8-CoA in the cytosol. rxn07680 (EC 1.1.1.35), encoded by SGB_006__k141_11531_13 or SGB_006__k141_6409_2.
- Acetyl-CoA + OPC4-CoA <=> CoA + 3-Oxo-OPC6-CoA in the cytosol. rxn07685 (EC 2.3.1.16, 2.3.1.9), encoded by SGB_006__k141_11531_14 or SGB_006__k141_28421_6 or SGB_006__k141_57097_2.
- NAD + 3-Hydroxy-OPC6-CoA <=> H+ + NADH + 3-Oxo-OPC6-CoA in the cytosol. rxn07684 (EC 1.1.1.35), encoded by SGB_006__k141_11531_13 or SGB_006__k141_6409_2.
- Acetyl-CoA + (+)-7-Isojasmonic acid CoA <=> CoA + 3-Oxo-OPC4-CoA in the cytosol. rxn07689 (EC 2.3.1.16, 2.3.1.9), encoded by SGB_006__k141_11531_14 or SGB_006__k141_28421_6 or SGB_006__k141_57097_2.
- NAD + 3-Hydroxy-OPC4-CoA <=> H+ + NADH + 3-Oxo-OPC4-CoA in the cytosol. rxn07688 (EC 1.1.1.35), encoded by SGB_006__k141_11531_13 or SGB_006__k141_6409_2.
- Acetyl-CoA + (4Z,7Z,10Z,13Z,16Z,19Z)-Docosahexaenoyl-CoA <=> CoA + (6Z,9Z,12Z,15Z,18Z,21Z)-3-Oxotetracosahexa-6,9,12,15,18,21-enoyl-CoA in the cytosol. rxn07727 (EC 2.3.1.16, 2.3.1.9), encoded by SGB_006__k141_11531_14 or SGB_006__k141_28421_6 or SGB_006__k141_57097_2.
- Acetyl-CoA + (4Z,7Z,10Z,13Z,16Z)-Docosapentaenoyl-CoA <=> CoA + (6Z,9Z,12Z,15Z,18Z)-3-Oxotetracosapenta-6,9,12,15,18-enoyl-CoA in the cytosol. rxn07743 (EC 2.3.1.16, 2.3.1.9), encoded by SGB_006__k141_11531_14 or SGB_006__k141_28421_6 or SGB_006__k141_57097_2.
- CoA + 7-Methyl-3-oxo-6-octenoyl-CoA <=> Acetyl-CoA + 5-Methylhex-4-enoyl-CoA in the cytosol. 7-methyl-3-oxo-6-octenoyl-CoA:acetyl-CoA C-acyltransferase (EC 2.3.1.16, 2.3.1.9), encoded by SGB_006__k141_11531_14 or SGB_006__k141_28421_6 or SGB_006__k141_57097_2.
- CoA + 5-Methyl-3-oxo-4-hexenoyl-CoA <=> H+ + Acetyl-CoA + Dimethylacryloyl-CoA in the cytosol. 3-methylcrotonyl-CoA:acetyl-CoA C-acyltransferase (EC 2.3.1.16, 2.3.1.9), encoded by SGB_006__k141_11531_14 or SGB_006__k141_28421_6 or SGB_006__k141_57097_2.
- NAD + (S)-3-Hydroxybutyryl-CoA <=> H+ + NADH + Acetoacetyl-CoA in the cytosol. (S)-3-Hydroxybutanoyl-CoA:NAD+ oxidoreductase (EC 1.1.1.35), encoded by SGB_006__k141_11531_13 or SGB_006__k141_6409_2.
- NAD + 3alpha,7alpha,24-Trihydroxy-5beta-cholestanoyl-CoA <=> H+ + NADH + 3alpha,7alpha-Dihydroxy-5beta-24-oxocholestanoyl-CoA in the cytosol. 3alpha,7alpha,24-trihydroxy-5beta-cholestanoyl-CoA:NAD+ oxidoreductase (EC 1.1.1.35), encoded by SGB_006__k141_11531_13 or SGB_006__k141_6409_2.
- CoA + 3alpha,7alpha-Dihydroxy-5beta-24-oxocholestanoyl-CoA => Propionyl-CoA + Chenodeoxyglycocholoyl-CoA in the cytosol. acetyl-CoA C-acyltransferase, putative / 3-ketoacyl-CoA thiolase, putative (EC 2.3.1.16, 2.3.1.9), encoded by SGB_006__k141_11531_14 or SGB_006__k141_28421_6 or SGB_006__k141_57097_2.
- Propionyl-CoA + Choloyl-CoA <=> CoA + 3alpha,7alpha,12alpha-Trihydroxy-5beta-24-oxocholestanoyl-CoA in the cytosol. 3alpha,7alpha,12alpha-trihydroxy-5beta-cholanoyl-CoA:propanoyl-CoA C-acyltransferase (EC 2.3.1.176), encoded by SGB_006__k141_11531_14.
- NAD + 3alpha,7alpha,12alpha,24-Tetrahydroxy-5beta-cholestanoyl-CoA <=> H+ + NADH + 3alpha,7alpha,12alpha-Trihydroxy-5beta-24-oxocholestanoyl-CoA in the cytosol. 3alpha,7alpha,12alpha,24-tetrahydroxy-5beta-cholestanoyl-CoA:NAD+ oxidoreductase (EC 1.1.1.35), encoded by SGB_006__k141_11531_13 or SGB_006__k141_6409_2.
- NAD + (24R,25R)-3alpha,7alpha,12alpha,24-Tetrahydroxy-5beta-cholestan-26- oyl-CoA <=> H+ + NADH + 3alpha,7alpha,12alpha-Trihydroxy-5beta-24-oxocholestanoyl-CoA in the cytosol. 3alpha,7alpha,12alpha,24-tetrahydroxy-5beta-cholestanoyl-CoA:NAD+ oxidoreductase (EC 1.1.1.35), encoded by SGB_006__k141_11531_13 or SGB_006__k141_6409_2.
- Propionyl-CoA + 4,8,12-Trimethyltridecanoyl-CoA <=> CoA + 3-Oxopristanoyl-CoA in the cytosol. 4,8,12-Trimethyltridecanoyl-CoA:propanoyl-CoA C2-4,8,12-trimethyltridecanoyltransferase (EC 2.3.1.176), encoded by SGB_006__k141_11531_14.
- Propionyl-CoA + Chenodeoxycholoyl-CoA <=> CoA + 3alpha,7alpha-Dihydroxy-5beta-24-oxocholestanoyl-CoA in the cytosol. Propanoyl-CoA:acetyl-CoA C-acyltransferase (EC 2.3.1.176), encoded by SGB_006__k141_11531_14.
- NAD + (Hydroxymethylphenyl)succinyl-CoA <=> H+ + NADH + Benzoylsuccinyl-CoA in the cytosol. (3S)-3-Hydroxyacyl-CoA:NAD+ oxidoreductase (EC 1.1.1.35), encoded by SGB_006__k141_11531_13 or SGB_006__k141_6409_2.
- H+ + NADH + 3-Oxoadipyl-CoA => NAD + (3S)-3-Hydroxyadipyl-CoA in the cytosol. (S)-3-hydroxyacyl-CoA:NAD+ oxidoreductase (EC 1.1.1.35), encoded by SGB_006__k141_11531_13 or SGB_006__k141_6409_2.
- NAD + 3-Hydroxy-5-methylhex-4-enoyl-CoA <=> H+ + NADH + 5-Methyl-3-oxo-4-hexenoyl-CoA in the cytosol. 3-hydroxy-5-methylhex-4-enoyl-CoA:NAD+ oxidoreductase (EC 1.1.1.35), encoded by SGB_006__k141_11531_13 or SGB_006__k141_6409_2.
- NAD + (S)-3-Hydroxyoctadecanoyl-CoA => H+ + NADH + 3-Oxostearoyl-CoA in the cytosol. 3-hydroxyacyl-CoA dehydrogenase (3-oxooctadecanoyl-CoA) (EC 1.1.1.35), encoded by SGB_006__k141_11531_13 or SGB_006__k141_6409_2.
- CoA + 3-Oxostearoyl-CoA => H+ + Acetyl-CoA + Palmitoyl-CoA in the cytosol. 3-ketoacyl-CoA thiolase (EC 2.3.1.16, 2.3.1.9), encoded by SGB_006__k141_11531_14 or SGB_006__k141_28421_6 or SGB_006__k141_57097_2.
- NAD + (2R)-3-hydroxy-2-methylpropanoate <=> H+ + NADH + (2S)-2-methyl-3-oxopropanoate in the cytosol. 3-Hydroxy-2-methylpropanoate:NAD+ oxidoreductase (EC 1.1.1.35), encoded by SGB_006__k141_11531_13 or SGB_006__k141_6409_2.

Genes: SGB_006__k141_11531_14, SGB_006__k141_28421_6, SGB_006__k141_57097_2, SGB_006__k141_11531_13, SGB_006__k141_6409_2